A KEGG organism pathway
Organism: Candidatus Paraluminiphilus aquimaris (Prokaryotes > Bacteria > other Gammaproteobacteria > Paraluminiphilus)
Derived from the reference map by orthology, which does not show that the pathway is active here.

## Reaction sequence 1
Step 1: alpha-D-Glucose => alpha-D-Glucose 6-phosphate. ATP + alpha-D-Glucose <=> ADP + alpha-D-Glucose 6-phosphate (R01786, EC 2.7.1.2). Catalysed by glucokinase: glk (E0F26_05565).
Step 2: alpha-D-Glucose 6-phosphate <=> D-Fructose 6-phosphate (R13199, EC 5.3.1.9). Catalysed by glucose-6-phosphate isomerase: E0F26_04965.
Step 3: D-Fructose 6-phosphate => D-Fructose 1,6-bisphosphate. ATP + D-Fructose 6-phosphate <=> ADP + D-Fructose 1,6-bisphosphate (R00756, EC 2.7.1.11). Catalysed by ATP-dependent phosphofructokinase / diphosphate-dependent phosphofructokinase: E0F26_00195.
Step 4: D-Fructose 1,6-bisphosphate <=> Glycerone phosphate + D-Glyceraldehyde 3-phosphate (R01068, EC 4.1.2.13). Catalysed by fructose-bisphosphate aldolase, class II: E0F26_02285.
Step 5: Glycerone phosphate <=> D-Glyceraldehyde 3-phosphate. D-Glyceraldehyde 3-phosphate <=> Glycerone phosphate (R01015, EC 5.3.1.1). Catalysed by triosephosphate isomerase (TIM): tpiA (E0F26_09970).
Step 6: D-Glyceraldehyde 3-phosphate <=> 3-Phospho-D-glyceroyl phosphate. D-Glyceraldehyde 3-phosphate + Orthophosphate + NAD+ <=> 3-Phospho-D-glyceroyl phosphate + NADH + H+ (R01061, EC 1.2.1.12). Catalysed by glyceraldehyde 3-phosphate dehydrogenase (phosphorylating): gap (E0F26_05545), E0F26_08610.
Step 7: 3-Phospho-D-glyceroyl phosphate <=> 3-Phospho-D-glycerate. ATP + 3-Phospho-D-glycerate <=> ADP + 3-Phospho-D-glyceroyl phosphate (R01512, EC 2.7.2.3). Catalysed by phosphoglycerate kinase: E0F26_02290.
Step 8: 3-Phospho-D-glycerate <=> 2-Phospho-D-glycerate. 2-Phospho-D-glycerate <=> 3-Phospho-D-glycerate (R01518, EC 5.4.2.12). Catalysed by 2,3-bisphosphoglycerate-independent phosphoglycerate mutase: E0F26_03410.
Step 9: 2-Phospho-D-glycerate <=> Phosphoenolpyruvate. 2-Phospho-D-glycerate <=> Phosphoenolpyruvate + H2O (R00658, EC 4.2.1.11). Catalysed by enolase 1/2/3: E0F26_07795.
Step 10: Phosphoenolpyruvate => Pyruvate. ATP + Pyruvate <=> ADP + Phosphoenolpyruvate (R00200, EC 2.7.1.40). Catalysed by pyruvate kinase: pyk (E0F26_02165).

## Reaction sequence 2
Step 1: Acetyl-CoA + Oxaloacetate <=> Citrate. Citrate + CoA <=> Acetyl-CoA + H2O + Oxaloacetate (R00351, EC 2.3.3.1). Catalysed by citrate synthase: gltA (E0F26_09745).
Step 2: Citrate => Isocitrate. Citrate <=> cis-Aconitate + H2O (R01325, EC 4.2.1.3). Catalysed by aconitate hydratase 2 / 2-methylisocitrate dehydratase: acnB (E0F26_08390). Then: Isocitrate <=> cis-Aconitate + H2O (R01900, EC 4.2.1.3). Catalysed by aconitate hydratase 2 / 2-methylisocitrate dehydratase: acnB. Alternatively: Citrate <=> Isocitrate (R01324, EC 4.2.1.3). Catalysed by aconitate hydratase 2 / 2-methylisocitrate dehydratase: acnB.
Step 3: Isocitrate => 2-Oxoglutarate. Isocitrate + NADP+ <=> Oxalosuccinate + NADPH + H+ (R01899, EC 1.1.1.42). Catalysed by isocitrate dehydrogenase: E0F26_01595, E0F26_08870. Then: Oxalosuccinate <=> 2-Oxoglutarate + CO2 (R00268, EC 1.1.1.42). Catalysed by isocitrate dehydrogenase: E0F26_01595, E0F26_08870. Alternatively: Isocitrate + NADP+ <=> 2-Oxoglutarate + CO2 + NADPH + H+ (R00267, EC 1.1.1.42). Catalysed by isocitrate dehydrogenase: E0F26_01595, E0F26_08870.
Step 4: 2-Oxoglutarate + Enzyme N6-(lipoyl)lysine => [Dihydrolipoyllysine-residue succinyltransferase] S-succinyldihydrolipoyllysine. 2-Oxoglutarate + Thiamin diphosphate <=> 3-Carboxy-1-hydroxypropyl-ThPP + CO2 (R00621, EC 1.2.4.2). Catalysed by 2-oxoglutarate dehydrogenase E1 component: E0F26_09720. Then: 3-Carboxy-1-hydroxypropyl-ThPP + Enzyme N6-(lipoyl)lysine <=> [Dihydrolipoyllysine-residue succinyltransferase] S-succinyldihydrolipoyllysine + Thiamin diphosphate (R03316, EC 1.2.4.2). Catalysed by 2-oxoglutarate dehydrogenase E1 component: E0F26_09720. Alternatively: 2-Oxoglutarate + Enzyme N6-(lipoyl)lysine <=> [Dihydrolipoyllysine-residue succinyltransferase] S-succinyldihydrolipoyllysine + CO2 (R01700, EC 1.2.4.2). Catalysed by 2-oxoglutarate dehydrogenase E1 component: E0F26_09720.
Step 5: [Dihydrolipoyllysine-residue succinyltransferase] S-succinyldihydrolipoyllysine => Succinyl-CoA + Enzyme N6-(dihydrolipoyl)lysine. Succinyl-CoA + Enzyme N6-(dihydrolipoyl)lysine <=> CoA + [Dihydrolipoyllysine-residue succinyltransferase] S-succinyldihydrolipoyllysine (R02570, EC 2.3.1.61). Catalysed by 2-oxoglutarate dehydrogenase E2 component (dihydrolipoamide succinyltransferase): odhB (E0F26_09715).
Step 6: Enzyme N6-(dihydrolipoyl)lysine => Enzyme N6-(lipoyl)lysine. Enzyme N6-(dihydrolipoyl)lysine + NAD+ <=> Enzyme N6-(lipoyl)lysine + NADH + H+ (R07618, EC 1.8.1.4). Catalysed by dihydrolipoyl dehydrogenase: lpdA (E0F26_09710).
Step 7: Succinyl-CoA <=> Succinate. ATP + Succinate + CoA <=> ADP + Orthophosphate + Succinyl-CoA (R00405, EC 6.2.1.5). Catalysed by succinyl-CoA synthetase alpha subunit: sucD (E0F26_09700); succinyl-CoA synthetase beta subunit: E0F26_09705.
Step 8: Succinate <=> Fumarate. Quinone + Succinate <=> Hydroquinone + Fumarate (R02164, EC 1.3.5.1). Catalysed by succinate dehydrogenase flavoprotein subunit: E0F26_09730; succinate dehydrogenase iron-sulfur subunit: E0F26_09725; succinate dehydrogenase cytochrome b subunit: sdhC (E0F26_09740); succinate dehydrogenase membrane anchor subunit: sdhD (E0F26_09735).
Step 9: Fumarate <=> (S)-Malate. (S)-Malate <=> Fumarate + H2O (R01082, EC 4.2.1.2). Catalysed by fumarate hydratase, class I: E0F26_05635.
Step 10: (S)-Malate <=> Oxaloacetate. (S)-Malate + NAD+ <=> Oxaloacetate + NADH + H+ (R00342, EC 1.1.1.37). Catalysed by malate dehydrogenase: E0F26_09865.

## Reaction sequence 3
Step 1: D-Fructose 6-phosphate + D-Glyceraldehyde 3-phosphate <=> D-Erythrose 4-phosphate + D-Xylulose 5-phosphate (R01067, EC 2.2.1.1). Catalysed by transketolase: tkt (E0F26_02300).
Step 2: D-Erythrose 4-phosphate + D-Fructose 6-phosphate <=> Sedoheptulose 7-phosphate + D-Glyceraldehyde 3-phosphate. Sedoheptulose 7-phosphate + D-Glyceraldehyde 3-phosphate <=> D-Erythrose 4-phosphate + D-Fructose 6-phosphate (R08575, EC 2.2.1.2). Catalysed by transaldolase: tal (E0F26_10020).
Step 3: Sedoheptulose 7-phosphate + D-Glyceraldehyde 3-phosphate <=> D-Ribose 5-phosphate + D-Xylulose 5-phosphate (R01641, EC 2.2.1.1). Catalysed by transketolase: tkt.
Step 4: D-Xylulose 5-phosphate <=> D-Ribulose 5-phosphate. D-Ribulose 5-phosphate <=> D-Xylulose 5-phosphate (R01529, EC 5.1.3.1). Catalysed by ribulose-phosphate 3-epimerase: E0F26_04025.
Step 5: D-Ribulose 5-phosphate <=> D-Ribose 5-phosphate. D-Ribose 5-phosphate <=> D-Ribulose 5-phosphate (R01056, EC 5.3.1.6). Catalysed by ribose 5-phosphate isomerase A: rpiA (E0F26_02325).

## Reaction sequence 4
Step 1: Acetyl-CoA + Oxaloacetate <=> Citrate. Reaction R00351 (gltA), as in step 1 of reaction sequence 2.
Step 2: Citrate => cis-Aconitate. Reaction R01325 (acnB), as in step 2 of reaction sequence 2.
Step 3: cis-Aconitate => Isocitrate. Reaction R01900 (acnB), as in step 2 of reaction sequence 2.
Step 4: Isocitrate => Glyoxylate. Isocitrate <=> Succinate + Glyoxylate (R00479, EC 4.1.3.1). Catalysed by isocitrate/methylisocitrate lyase: E0F26_10960.
Step 5: Acetyl-CoA + Glyoxylate <=> (S)-Malate. (S)-Malate + CoA <=> Acetyl-CoA + H2O + Glyoxylate (R00472, EC 2.3.3.9). Catalysed by malate synthase: E0F26_11940.
Step 6: (S)-Malate <=> Oxaloacetate. Reaction R00342 (E0F26_09865), as in step 10 of reaction sequence 2.

## Reaction sequence 5
Step 1: beta-D-Glucose 6-phosphate => D-Glucono-1,5-lactone 6-phosphate. beta-D-Glucose 6-phosphate + NADP+ <=> D-Glucono-1,5-lactone 6-phosphate + NADPH + H+ (R02736, EC 1.1.1.363, 1.1.1.49). Catalysed by glucose-6-phosphate 1-dehydrogenase: zwf (E0F26_05555).
Step 2: D-Glucono-1,5-lactone 6-phosphate => 6-Phospho-D-gluconate. D-Glucono-1,5-lactone 6-phosphate + H2O <=> 6-Phospho-D-gluconate (R02035, EC 3.1.1.31). Catalysed by 6-phosphogluconolactonase: pgl (E0F26_05550).
Step 3: 6-Phospho-D-gluconate => 2-Dehydro-3-deoxy-6-phospho-D-gluconate. 6-Phospho-D-gluconate <=> 2-Dehydro-3-deoxy-6-phospho-D-gluconate + H2O (R02036, EC 4.2.1.12). Catalysed by phosphogluconate dehydratase: E0F26_05570.
Step 4: 2-Dehydro-3-deoxy-6-phospho-D-gluconate <=> D-Glyceraldehyde 3-phosphate + Pyruvate (R05605, EC 4.1.2.14). Catalysed by 2-dehydro-3-deoxyphosphogluconate aldolase / (4S)-4-hydroxy-2-oxoglutarate aldolase: eda (E0F26_05560).

## Reaction sequence 6
Step 1: Glycine + Lipoylprotein <=> [Protein]-S8-aminomethyldihydrolipoyllysine + CO2 (R03425, EC 1.4.4.2). Catalysed by glycine cleavage system P protein (glycine dehydrogenase): gcvP (E0F26_11590).
Step 2: [Protein]-S8-aminomethyldihydrolipoyllysine + Tetrahydrofolate <=> Dihydrolipoylprotein + 5,10-Methylenetetrahydrofolate + Ammonia (R04125, EC 2.1.2.10). Catalysed by glycine cleavage system T protein (aminomethyltransferase): gcvT (E0F26_03745).
Step 3: Dihydrolipoylprotein => Lipoylprotein. Dihydrolipoylprotein + NAD+ <=> Lipoylprotein + NADH + H+ (R03815, EC 1.8.1.4). Catalysed by dihydrolipoyl dehydrogenase: lpdA.
Step 4: From the substrate of step 2: Glycine + Tetrahydrofolate => Ammonia + 5,10-Methylenetetrahydrofolate. Glycine + Tetrahydrofolate + NAD+ <=> 5,10-Methylenetetrahydrofolate + Ammonia + CO2 + NADH + H+ (R01221, EC 1.4.1.27). Catalysed by glycine cleavage system P protein (glycine dehydrogenase): gcvP; dihydrolipoyl dehydrogenase: lpdA; glycine cleavage system T protein (aminomethyltransferase): gcvT; glycine cleavage system H protein: gcvH (E0F26_02235).

## Reaction sequence 7
Step 1: 3-Phospho-D-glycerate => 3-Phosphonooxypyruvate. 3-Phospho-D-glycerate + NAD+ <=> 3-Phosphonooxypyruvate + NADH + H+ (R01513, EC 1.1.1.95). Catalysed by D-3-phosphoglycerate dehydrogenase / 2-oxoglutarate reductase: E0F26_02315, E0F26_11140.
Step 2: 3-Phosphonooxypyruvate => O-Phospho-L-serine. O-Phospho-L-serine + 2-Oxoglutarate <=> 3-Phosphonooxypyruvate + L-Glutamate (R04173, EC 2.6.1.52). Catalysed by phosphoserine aminotransferase: serC (E0F26_06340).
Step 3: O-Phospho-L-serine => L-Serine. O-Phospho-L-serine + H2O <=> L-Serine + Orthophosphate (R00582, EC 3.1.3.3). Catalysed by phosphoserine phosphatase: serB (E0F26_03470).

## Reaction sequence 8
Step 1: L-Serine => O-Acetyl-L-serine. L-Serine + Acetyl-CoA <=> O-Acetyl-L-serine + CoA (R00586, EC 2.3.1.30). Catalysed by serine O-acetyltransferase: cysE (E0F26_03665).
Step 2: O-Acetyl-L-serine + Hydrogen sulfide => L-Cysteine. O-Acetyl-L-serine + Hydrogen sulfide <=> L-Cysteine + Acetate (R00897, EC 2.5.1.47). Catalysed by cysteine synthase: E0F26_01930.

## Reaction sequence 9 (genes listed for only part of it)
Step 1: D-Ribulose 1,5-bisphosphate => 2-Phosphoglycolate + 3-Phospho-D-glycerate. Reaction R03140. No gene is listed for this step.
Step 2: 2-Phosphoglycolate => Glycolate. Reaction R01334. No gene is listed for this step.
Step 3: Glycolate + Oxygen => Glyoxylate + Hydrogen peroxide. Reaction R00475. No gene is listed for this step.
Step 4: Hydrogen peroxide => Oxygen. Reaction R00009. No gene is listed for this step.
Step 5: From the product of step 3: Glyoxylate + L-Glutamate => 2-Oxoglutarate + Glycine. Glycine + 2-Oxoglutarate <=> Glyoxylate + L-Glutamate (R00372, EC 2.6.1.44). Catalysed by alanine-glyoxylate transaminase / serine-glyoxylate transaminase / serine-pyruvate transaminase: E0F26_03855.
Alternative to step 5: Glyoxylate => Glycine. L-Alanine + Glyoxylate <=> Pyruvate + Glycine (R00369, EC 2.6.1.44). Catalysed by alanine-glyoxylate transaminase / serine-glyoxylate transaminase / serine-pyruvate transaminase: E0F26_03855.
Step 6: Glycine => L-Serine. 5,10-Methylenetetrahydrofolate + Glycine + H2O <=> Tetrahydrofolate + L-Serine (R00945, EC 2.1.2.1). Catalysed by glycine hydroxymethyltransferase: E0F26_04550.
Step 7: L-Serine + Glyoxylate <=> Hydroxypyruvate + Glycine (R00588, EC 2.6.1.45). Catalysed by alanine-glyoxylate transaminase / serine-glyoxylate transaminase / serine-pyruvate transaminase: E0F26_03855.
Step 8: Hydroxypyruvate => D-Glycerate. Reaction R01388 or R01392. No gene is listed for this step.
Step 9: D-Glycerate => 3-Phospho-D-glycerate. ATP + D-Glycerate <=> ADP + 3-Phospho-D-glycerate (R01514, EC 2.7.1.31). Catalysed by D-glycerate 3-kinase: E0F26_11475.
Step 10: From the product of step 7: Glycine => Ammonia. Reaction R01221 (gcvP, lpdA, gcvT, gcvH), as in step 4 of reaction sequence 6.

## Reaction sequence 10 (genes listed for only part of it)
Step 1: Phosphoenolpyruvate => Oxaloacetate. Orthophosphate + Oxaloacetate <=> H2O + Phosphoenolpyruvate + CO2 (R00345, EC 4.1.1.31). Catalysed by phosphoenolpyruvate carboxylase: E0F26_05535.
Step 2: Oxaloacetate <=> L-Aspartate. Reaction R00355. No gene is listed for this step.
Step 3: L-Aspartate <=> Oxaloacetate. Reaction R00355. No gene is listed for this step.
Step 4: Oxaloacetate => Phosphoenolpyruvate. ATP + Oxaloacetate <=> ADP + Phosphoenolpyruvate + CO2 (R00341, EC 4.1.1.49). Catalysed by phosphoenolpyruvate carboxykinase (ATP): E0F26_00760.

## Reaction sequence 11 (genes listed for only part of it)
Step 1: Propanoyl-CoA => (S)-Methylmalonyl-CoA. Reaction R01859. No gene is listed for this step.
Step 2: (S)-Methylmalonyl-CoA => (R)-Methylmalonyl-CoA. (R)-Methylmalonyl-CoA <=> (S)-Methylmalonyl-CoA (R02765, EC 5.1.99.1). Catalysed by methylmalonyl-CoA/ethylmalonyl-CoA epimerase: E0F26_01840, mce (E0F26_08820).
Step 3: (R)-Methylmalonyl-CoA <=> Succinyl-CoA (R00833, EC 5.4.99.2). Catalysed by methylmalonyl-CoA mutase: E0F26_08825.

## Further reactions
Acetyl-CoA => Malonyl-CoA. ATP + Acetyl-CoA + HCO3- <=> ADP + Orthophosphate + Malonyl-CoA (R00742, EC 6.4.1.2). Catalysed by acetyl-CoA carboxylase, biotin carboxylase subunit: accC (E0F26_04095); acetyl-CoA carboxylase carboxyl transferase subunit alpha: E0F26_07775; acetyl-CoA carboxylase carboxyl transferase subunit beta: E0F26_08360; acetyl-CoA carboxylase biotin carboxyl carrier protein: E0F26_01555, E0F26_04090.
Malonyl-CoA => 3-Oxopropanoate. 3-Oxopropanoate + CoA + NADP+ <=> Malonyl-CoA + NADPH + H+ (R00740, EC 1.2.1.75). Catalysed by malonyl-CoA reductase / 3-hydroxypropionate dehydrogenase (NADP+): E0F26_07700.
3-Oxopropanoate => 3-Hydroxypropanoate. 3-Hydroxypropanoate + NADP+ <=> 3-Oxopropanoate + NADPH + H+ (R09289, EC 1.1.1.298). Catalysed by malonyl-CoA reductase / 3-hydroxypropionate dehydrogenase (NADP+): E0F26_07700.
3-Hydroxypropanoate => 3-Hydroxypropionyl-CoA. 3-Hydroxypropionyl-CoA + Diphosphate + AMP <=> 3-Hydroxypropanoate + CoA + ATP (R09286, EC 6.2.1.36). Catalysed by acrylyl-CoA reductase (NADPH) / 3-hydroxypropionyl-CoA dehydratase / 3-hydroxypropionyl-CoA synthetase: E0F26_07705.
3-Hydroxypropionyl-CoA => Propenoyl-CoA. 3-Hydroxypropionyl-CoA <=> Propenoyl-CoA + H2O (R03045, EC 4.2.1.116, 4.2.1.17). Catalysed by 3-hydroxyacyl-CoA dehydrogenase / enoyl-CoA hydratase / 3-hydroxybutyryl-CoA epimerase: E0F26_06935; acrylyl-CoA reductase (NADPH) / 3-hydroxypropionyl-CoA dehydratase / 3-hydroxypropionyl-CoA synthetase: E0F26_07705; 3-hydroxypropionyl-coenzyme A dehydratase: E0F26_06440.
Propenoyl-CoA => Propanoyl-CoA. Propanoyl-CoA + NADP+ <=> Propenoyl-CoA + NADPH + H+ (R00919, EC 1.3.1.84). Catalysed by acrylyl-CoA reductase (NADPH) / 3-hydroxypropionyl-CoA dehydratase / 3-hydroxypropionyl-CoA synthetase: E0F26_07705.
4-Hydroxybutyryl-CoA <=> Crotonoyl-CoA. 4-Hydroxybutyryl-CoA <=> Crotonoyl-CoA + H2O (R10782, EC 4.2.1.120). Catalysed by 4-hydroxybutyryl-CoA dehydratase / vinylacetyl-CoA-Delta-isomerase: E0F26_01570.
Crotonoyl-CoA <=> (S)-3-Hydroxybutanoyl-CoA. (S)-3-Hydroxybutanoyl-CoA <=> Crotonoyl-CoA + H2O (R03026, EC 4.2.1.17). Catalysed by 3-hydroxyacyl-CoA dehydrogenase / enoyl-CoA hydratase / 3-hydroxybutyryl-CoA epimerase: E0F26_06935.
(S)-3-Hydroxybutanoyl-CoA <=> Acetoacetyl-CoA. (S)-3-Hydroxybutanoyl-CoA + NAD+ <=> Acetoacetyl-CoA + NADH + H+ (R01975, EC 1.1.1.35). Catalysed by 3-hydroxyacyl-CoA dehydrogenase / enoyl-CoA hydratase / 3-hydroxybutyryl-CoA epimerase: E0F26_06935; 3-hydroxyacyl-CoA dehydrogenase: E0F26_10090.
Acetoacetyl-CoA <=> Acetyl-CoA. 2 Acetyl-CoA <=> CoA + Acetoacetyl-CoA (R00238, EC 2.3.1.16, 2.3.1.9). Catalysed by acetyl-CoA C-acetyltransferase: E0F26_00445, E0F26_00525, E0F26_00530, E0F26_01265, E0F26_04960, E0F26_06930, E0F26_07525, E0F26_09965, E0F26_10655.
(R)-3-Hydroxybutanoyl-CoA <=> Crotonoyl-CoA. (R)-3-Hydroxybutanoyl-CoA <=> Crotonoyl-CoA + H2O (R03027, EC 4.2.1.55). Catalysed by 3-hydroxybutyryl-CoA dehydratase: E0F26_10875.
(2S)-Ethylmalonyl-CoA <=> (2R)-Ethylmalonyl-CoA (R09979, EC 5.1.99.1). Catalysed by methylmalonyl-CoA/ethylmalonyl-CoA epimerase: E0F26_01840, mce.
D-Erythrose 4-phosphate + Glycerone phosphate => Sedoheptulose 1,7-bisphosphate. Sedoheptulose 1,7-bisphosphate <=> Glycerone phosphate + D-Erythrose 4-phosphate (R01829, EC 4.1.2.13). Catalysed by fructose-bisphosphate aldolase, class II: E0F26_02285.
beta-D-Glucose 6-phosphate => D-Glucono-1,5-lactone 6-phosphate. beta-D-Glucose 6-phosphate + NAD+ <=> D-Glucono-1,5-lactone 6-phosphate + NADH + H+ (R10907, EC 1.1.1.363). Catalysed by glucose-6-phosphate 1-dehydrogenase: zwf.
Acetate => Acetyl-CoA. ATP + Acetate + CoA <=> AMP + Diphosphate + Acetyl-CoA (R00235, EC 6.2.1.1). Catalysed by acetyl-CoA synthetase: acs (E0F26_00255), E0F26_01220.
Formate + Tetrahydrofolate => 10-Formyltetrahydrofolate. Tetrahydrofolate + Formate + ATP <=> ADP + Orthophosphate + 10-Formyltetrahydrofolate (R00943, EC 6.3.4.3). Catalysed by formate--tetrahydrofolate ligase: E0F26_01525.
10-Formyltetrahydrofolate => 5,10-Methenyltetrahydrofolate. 5,10-Methenyltetrahydrofolate + H2O <=> 10-Formyltetrahydrofolate + H+ (R01655, EC 3.5.4.9). Catalysed by methylenetetrahydrofolate dehydrogenase (NADP+) / methenyltetrahydrofolate cyclohydrolase: folD (E0F26_08430).
5,10-Methenyltetrahydrofolate => 5,10-Methylenetetrahydrofolate. 5,10-Methylenetetrahydrofolate + NADP+ <=> 5,10-Methenyltetrahydrofolate + NADPH (R01220, EC 1.5.1.5). Catalysed by methylenetetrahydrofolate dehydrogenase (NADP+) / methenyltetrahydrofolate cyclohydrolase: folD.
5,10-Methylenetetrahydrofolate => 5-Methyltetrahydrofolate. 5-Methyltetrahydrofolate + NAD+ <=> 5,10-Methylenetetrahydrofolate + NADH + H+ (R07168, EC 1.5.1.54). Catalysed by methylenetetrahydrofolate reductase (NADH): E0F26_05090.
Trimethylamine => 2-(Methylthio)ethanesulfonate. Trimethylamine + Coenzyme M <=> 2-(Methylthio)ethanesulfonate + Dimethylamine (R09124, EC 2.1.1.250). Catalysed by trimethylamine---corrinoid protein Co-methyltransferase: E0F26_00335.
(S)-Malate <=> Pyruvate + CO2. (S)-Malate + NADP+ <=> Pyruvate + CO2 + NADPH + H+ (R00216, EC 1.1.1.40). Catalysed by malate dehydrogenase (oxaloacetate-decarboxylating)(NADP+): E0F26_01650.
D-Ribose 5-phosphate <=> 5-Phospho-alpha-D-ribose 1-diphosphate. ATP + D-Ribose 5-phosphate <=> AMP + 5-Phospho-alpha-D-ribose 1-diphosphate (R01049, EC 2.7.6.1). Catalysed by ribose-phosphate pyrophosphokinase: E0F26_12325.
2-Oxoglutarate <=> L-Glutamate. L-Glutamate + NADP+ + H2O <=> 2-Oxoglutarate + Ammonia + NADPH + H+ (R00248, EC 1.4.1.3). Catalysed by glutamate dehydrogenase (NAD(P)+): E0F26_03815.
(Z)-But-2-ene-1,2,3-tricarboxylate <=> (2S,3R)-3-Hydroxybutane-1,2,3-tricarboxylate. (2S,3R)-3-Hydroxybutane-1,2,3-tricarboxylate <=> (Z)-But-2-ene-1,2,3-tricarboxylate + H2O (R04425, EC 4.2.1.99). Catalysed by aconitate hydratase 2 / 2-methylisocitrate dehydratase: acnB.
Pyruvate => Acetyl-CoA. Pyruvate + CoA + NAD+ <=> Acetyl-CoA + CO2 + NADH + H+ (R00209, EC 1.2.1.104). Catalysed by pyruvate dehydrogenase E1 component: aceE (E0F26_05525); dihydrolipoyl dehydrogenase: lpdA; pyruvate dehydrogenase E2 component (dihydrolipoyllysine-residue acetyltransferase): aceF (E0F26_05530).
Crotonoyl-CoA => Butanoyl-CoA. Butanoyl-CoA + NAD+ <=> Crotonoyl-CoA + NADH + H+ (R01171, EC 1.3.1.44). Catalysed by enoyl-[acyl-carrier protein] reductase / trans-2-enoyl-CoA reductase (NAD+): E0F26_05585.
2-Oxoglutarate => Succinyl-CoA. 2-Oxoglutarate + CoA + NAD+ <=> Succinyl-CoA + CO2 + NADH + H+ (R08549, EC 1.2.1.105). Catalysed by 2-oxoglutarate dehydrogenase E1 component: E0F26_09720; dihydrolipoyl dehydrogenase: lpdA; 2-oxoglutarate dehydrogenase E2 component (dihydrolipoamide succinyltransferase): odhB.
alpha-D-Glucose 6-phosphate <=> beta-D-Fructose 6-phosphate (R02740, EC 5.3.1.9). Catalysed by glucose-6-phosphate isomerase: E0F26_04965.
L-Serine => Ammonia + Pyruvate. L-Serine <=> Pyruvate + Ammonia (R00220, EC 4.3.1.17, 4.3.1.19). Catalysed by L-serine dehydratase: E0F26_07665; threonine dehydratase: ilvA (E0F26_02280), E0F26_07710.
Formate => CO2. Formate + NAD+ <=> H+ + CO2 + NADH (R00519, EC 1.17.1.9). Catalysed by formate dehydrogenase major subunit: E0F26_10175; formate dehydrogenase iron-sulfur subunit: E0F26_10180; formate dehydrogenase subunit gamma: E0F26_10185.
Formaldehyde => Formate. S-Formylglutathione + H2O <=> Formate + Glutathione (R00527, EC 3.1.2.12). Catalysed by S-formylglutathione hydrolase: fghA (E0F26_05105).
Formaldehyde => Formate. S-(Hydroxymethyl)glutathione + NAD+ <=> S-Formylglutathione + NADH + H+ (R06983, EC 1.1.1.284). Catalysed by S-(hydroxymethyl)glutathione dehydrogenase / alcohol dehydrogenase: E0F26_05100.

This pathway is Carbon metabolism - Candidatus Paraluminiphilus aquimaris.
KEGG pathway paqm01200
Class: Pathway map

Carbon metabolism is the most basic aspect of life. This map presents an overall view of central carbon metabolism, where the number of carbons is shown for each compound denoted by a circle, excluding a cofactor (CoA, CoM, THF, or THMPT) that is replaced by an asterisk. The map contains carbon utilization pathways of glycolysis (map00010), pentose phosphate pathway (map00030), and citrate cycle (map00020), and six known carbon fixation pathways (map00710 and map00720) as well as some pathways of methane metabolism (map00680). The six carbon fixation pathways are: (1) reductive pentose phosphate cycle (Calvin cycle) in plants and cyanobacteria that perform oxygenic photosynthesis, (2) reductive citrate cycle in photosynthetic green sulfur bacteria and some chemolithoautotrophs, (3) 3-hydroxypropionate bi-cycle in photosynthetic green nonsulfur bacteria, two variants of 4-hydroxybutyrate pathways in Crenarchaeota called (4) hydroxypropionate-hydroxybutyrate cycle and (5) dicarboxylate-hydroxybutyrate cycle, and (6) reductive acetyl-CoA pathway in methanogenic bacteria.

## Modules complete in this genome
Serine biosynthesis, glycerate-3P => serine (M00020)
Cysteine biosynthesis, serine => cysteine (M00021)
Citrate cycle, first carbon oxidation, oxaloacetate => 2-oxoglutarate (M00010)
Citrate cycle, second carbon oxidation, 2-oxoglutarate => oxaloacetate (M00011)
Glyoxylate cycle (M00012)
Glycolysis, core module involving three-carbon compounds (M00002)
PRPP biosynthesis, ribose-5P => PRPP (M00005)
Glycolysis (Embden-Meyerhof pathway), glucose => pyruvate (M00001)
Pentose phosphate pathway, non-oxidative phase, fructose-6P => ribose-5P (M00007)
Entner-Doudoroff pathway, glucose-6P => glyceraldehyde-3P + pyruvate (M00008)
Citrate cycle (TCA cycle, Krebs cycle) (M00009)
Glycine cleavage system (M00621)
CAM (Crassulacean acid metabolism), dark (M00168)
Pyruvate oxidation, pyruvate => acetyl-CoA (M00307)
